MegaModel for ASV01125;seqs=10675;samples=14 from 1 members (ModelSEED/MicrobiomeNotebooks): Pentose phosphate pathway
Organism: an organism or community that the file does not name
9 reactions and 8 genes.
The model file names no subsystems; reactions are grouped by the subsystem or pathway that their identifiers have in BiGG, VMH, KEGG or MetaCyc, so a group may be only a fragment of its pathway.

- 2-deoxy-D-ribose 5-phosphate(2-) ⇌ Glyceraldehyde 3-phosphate + Acetaldehyde in the cytosol. 2-Deoxy-D-ribose-5-phosphate acetaldehyde-lyase (EC 4.1.2.4), encoded by CKV72_RS08435.
- Glyceraldehyde 3-phosphate + Sedoheptulose 7-phosphate ⇌ D-Erythrose 4-phosphate + D-Fructose 6-phosphate in the cytosol. Transaldolase (EC 2.2.1.2), encoded by CKV72_RS00410.
- Sedoheptulose 1,7-bisphosphate ⇌ Dihydroxyacetone phosphate + D-Erythrose 4-phosphate in the cytosol. Sedoheptulose 1,7-bisphosphate D-glyceraldehyde-3-phosphate-lyase (EC 4.1.2.13), encoded by CKV72_RS00990.
- D-Erythrose 4-phosphate + D-xylulose 5-phosphate(2-) ⇌ D-Fructose 6-phosphate + Glyceraldehyde 3-phosphate in the cytosol. Transketolase (EC 2.2.1.1), encoded by CKV72_RS05530.
- alpha-D-Ribose 5-phosphate + D-xylulose 5-phosphate(2-) ⇌ Glyceraldehyde 3-phosphate + Sedoheptulose 7-phosphate in the cytosol. Transketolase (EC 2.2.1.1), encoded by CKV72_RS05530.
- Sedoheptulose 7-phosphate + ATP → ADP + H+ + Sedoheptulose 1,7-bisphosphate in the cytosol. ATPSedoheptulose 7-phosphate 1-phosphotransferase (EC 2.7.1.11), encoded by CKV72_RS10620.
- D-Glucose 6-phosphate ⇌ beta-D-glucose 6-phosphate in the cytosol. alpha-D-Glucose 6-phosphate ketol-isomerase (EC 5.3.1.9), encoded by CKV72_RS10135.
- alpha-D-Ribose 5-phosphate ⇌ D-ribulose 5-phosphate(2-) in the cytosol. Ribose-5-Phosphate Isomerase (EC 5.3.1.6), encoded by CKV72_RS00785.
- D-ribulose 5-phosphate(2-) ⇌ D-xylulose 5-phosphate(2-) in the cytosol. Ribulose 5-Phosphate 3-Epimerase (EC 5.1.3.1), encoded by CKV72_RS04970.